AGORA2 Helicobacter pylori 2018: genome-scale metabolic model of Helicobacter pylori 2018 (version 2.01)
AGORA2 reconstructs the metabolism of human-associated microbes: drafts from KBase/ModelSEED refined with the DEMETER pipeline (Heinken et al. 2023, PMID 36658342).

The model has 1287 reactions, 1341 metabolites and 615 genes. Metabolites by compartment: cytoplasm 1127, extracellular 107, periplasm 107.
Reactions are grouped by the subsystem they have in other AGORA2 strains.

Subsystems (reactions, genes):
- Transport, periplasmatic: 205, 0
- Glycerophospholipid metabolism: 148, 33
- Exchange/demand reaction: 121, 105
- Fatty acid synthesis: 99, 6
- Nucleotide interconversion: 53, 29
- Cell wall biosynthesis: 35, 26
- Lipopolysaccharide biosynthesis: 31, 20
- Arginine and proline metabolism: 24, 30
- Folate metabolism: 24, 18
- Xenobiotics metabolism: 22, 11
- Glycolysis/gluconeogenesis: 20, 19
- Pentose phosphate pathway: 20, 17
- Ubiquinone and other terpenoid-quinone biosynthesis: 19, 8
- Peptide metabolism: 18, 2
- Valine, leucine, and isoleucine metabolism: 15, 8
- Citric acid cycle: 15, 16
- Glycine, serine, alanine, and threonine metabolism: 15, 17
- NAD metabolism: 15, 12
- Terpenoid backbone biosynthesis: 14, 9
- Lysine metabolism: 13, 17
- Tryptophan metabolism: 13, 20
- Methionine and cysteine metabolism: 13, 12
- Flavonoid, isoflavonoid, and polyphenol metabolism: 13, 8
- Vitamin B6 metabolism: 12, 13
- Purine catabolism: 12, 12
- CoA synthesis: 11, 10
- Purine synthesis: 11, 6
- Miscellaneous: 11, 18
- Vitamin B2 metabolism: 11, 12
- Vitamin B12 metabolism: 10, 1
- Pyruvate metabolism: 10, 18
- Aminosugar metabolism: 10, 12
- Phenylalanine metabolism: 10, 12
- Fatty acid oxidation: 9, 7
- Alanine and aspartate metabolism: 9, 9
- Pyrimidine synthesis: 9, 11
- Fructose and mannose metabolism: 9, 11
- Glutathione metabolism: 8, 5
- Biotin metabolism: 8, 8
- Heme synthesis: 8, 8
- Pyrimidine catabolism: 7, 6
- Propanoate metabolism: 7, 10
- Glutamate metabolism: 7, 8
- Thiamine metabolism: 7, 11
- Tyrosine metabolism: 6, 7
- Pentose and glucuronate interconversions: 6, 7
- Respiration: 6, 6
- Sulfur metabolism: 5, 7
- Urea cycle: 5, 8
- Nucleotide sugar metabolism: 4, 2
- Phenylpropanoid biosynthesis: 4, 2
- Drug metabolism: 4, 1
- Galactose metabolism: 4, 9
- Cholesterol metabolism: 4, 3
- O-glycan degradation: 4, 1
- Histidine metabolism: 4, 4
- Vitamin A metabolism: 4, 5
- Beta-alanine metabolism: 3, 4
- N-glycan degradation: 3, 3
- Bile acid metabolism: 3, 1
- Tetrahydrobiopterin metabolism: 3, 2
- Methane metabolism: 3, 2
- Inositol phosphate metabolism: 3, 4
- ROS detoxification: 3, 7
- Chlorocyclohexane and chlorobenzene degradation: 2, 1
- Ascorbate and aldarate metabolism: 2, 3
- Zeatin biosynthesis: 2, 2
- Aminobenzoate degradation: 2, 2
- Nucleotide salvage pathway: 2, 3
- Atrazine degradation: 2, 2
- Oxidative phosphorylation: 2, 3
- Squalene and cholesterol synthesis: 2, 3
- tRNA Charging: 2, 3
- Glyoxylate and dicarboxylate metabolism: 2, 1
- Selenoamino acid metabolism: 2, 2
- Taurine and hypotaurine metabolism: 2, 4
- Histone phosphorylation: 2, 4
- Limonene and pinene degradation: 2, 2
- Unassigned: 2, 1
- Benzoate degradation: 1, 1
- Butanoate metabolism: 1, 1
- Carbon fixation pathways in prokaryotes: 1, 2
- Transport, extracellular: 1, 0
- C5-branched dibasic acid metabolism: 1, 2
- Geraniol degradation: 1, 2
- Sphingolipid metabolism: 1, 2
- Naphthalene degradation: 1, 1
- Cyanoamino acid metabolism: 1, 2
- Starch and sucrose metabolism: 1, 1
- Isoquinoline alkaloid biosynthesis: 1, 1
- Others: 1, 2
- CoA catabolism: 1, 1
- Bile acid synthesis: 1, 2
- Reactions with no subsystem: 1, 0